Cardiolipin Biosynthesis CL(a-13:0/a-13:0/14:0/15:0) (SMP0348256)

Organism: Homo sapiens
Category: Metabolite Pathway / Metabolic

Summary
Cardiolipin (CL) is an important component of the inner mitochondrial membrane where it constitutes about 20% of the total lipid composition. It is essential for the optimal function of numerous enzymes that are involved in mitochondrial energy metabolism (Wikipedia). Cardiolipin biosynthesis occurs mainly in the mitochondria, but there also exists an alternative synthesis route for CDP-diacylglycerol that takes place in the endoplasmic reticulum. This second route may supplement this pathway. All membrane-localized enzymes are coloured dark green in the image. First, dihydroxyacetone phosphate (or glycerone phosphate) from glycolysis is used by the cytosolic enzyme glycerol-3-phosphate dehydrogenase [NAD(+)] to synthesize sn-glycerol 3-phosphate. Second, the mitochondrial outer membrane enzyme glycerol-3-phosphate acyltransferase esterifies an acyl-group to the sn-1 position of sn-glycerol 3-phosphate to form 1-acyl-sn-glycerol 3-phosphate (lysophosphatidic acid or LPA). Third, the enzyme 1-acyl-sn-glycerol-3-phosphate acyltransferase converts LPA into phosphatidic acid (PA or 1,2-diacyl-sn-glycerol 3-phosphate) by esterifying an acyl-group to the sn-2 position of the glycerol backbone. PA is then transferred to the inner mitochondrial membrane to continue cardiolipin synthesis. Fourth, magnesium-dependent phosphatidate cytidylyltransferase catalyzes the conversion of PA into CDP-diacylglycerol. Fifth, CDP-diacylglycerol--glycerol-3-phosphate 3-phosphatidyltransferase synthesizes phosphatidylglycerophosphate (PGP). Sixth, phosphatidylglycerophosphatase and protein-tyrosine phosphatase dephosphorylates PGP to form phosphatidylglycerol (PG). Last, cardiolipin synthase catalyzes the synthesis of cardiolipin by transferring a phosphatidyl group from a second CDP-diacylglycerol to PG. It requires a divalent metal cation cofactor.

Reactions among these elements
1. Dihydroxyacetone phosphate + NADH => Glycerol 3-phosphate + NAD; catalysed by Glycerol-3-phosphate dehydrogenase [NAD(+)], cytoplasmic (GPD1)
2. Anteisotridecanoyl-CoA + Glycerol 3-phosphate => Coenzyme A + LysoPA(a-13:0/0:0); catalysed by Glycerol-3-phosphate acyltransferase (GPAM)
3. LysoPA(a-13:0/0:0) + Anteisotridecanoyl-CoA => PA(a-13:0/a-13:0) + Coenzyme A; catalysed by 1-Acyl-sn-glycerol-3-phosphate acyltransferase epsilon (AGPAT5)
4. Cytidine triphosphate + PA(a-13:0/a-13:0) => Pyrophosphate + CDP-DG(a-13:0/a-13:0); catalysed by Phosphatidate cytidylyltransferase 2 (CDS2)
5. CDP-DG(a-13:0/a-13:0) + Glycerol 3-phosphate => PGP(a-13:0/a-13:0) + Cytidine monophosphate; catalysed by CDP-diacylglycerol--glycerol-3-phosphate 3-phosphatidyltransferase, mitochondrial (PGS1)

Proteins
Glycerol-3-phosphate dehydrogenase [NAD(+)], cytoplasmic (GPD1, P21695); 1-Acyl-sn-glycerol-3-phosphate acyltransferase epsilon (AGPAT5, Q9NUQ2); Phosphatidate cytidylyltransferase 2 (CDS2, O95674); CDP-diacylglycerol--glycerol-3-phosphate 3-phosphatidyltransferase, mitochondrial (PGS1, Q32NB8); Phosphatidylglycerophosphatase and protein-tyrosine phosphatase 1 (PTPMT1, Q8WUK0); Cardiolipin synthase (CRLS1, Q9UJA2); Glycerol-3-phosphate acyltransferase

Genes in the diagram
GPAM

Metabolites
Anteisotridecanoyl-CoA; CDP-DG(14:0/15:0); CDP-DG(a-13:0/a-13:0); Coenzyme A; Cytidine monophosphate; Cytidine triphosphate; Dihydroxyacetone phosphate; Glycerol 3-phosphate; Hydrogen Ion; LysoPA(a-13:0/0:0); NAD; NADH; PA(a-13:0/a-13:0); PG(16:0/16:0); PGP(a-13:0/a-13:0); Phosphate; Pyrophosphate; Water

References
PMID 16678169, PMID 21173190, PMID 22409430, PMID 18238778, PMID 16460752, PMID 24549054, PMID 7772607, PMID 14702039, PMID 17974005